One subsystem of blankName (saracardoso/Metabolic_Models), a genome-scale metabolic model of Homo sapiens: 14 reactions and 19 genes.

1. MAR03164, EC 4.2.1.17
   crotonyl-CoA + H2O => (S)-3-hydroxybutyryl-CoA  (mitochondria)
   Genes: HADHA and EHHADH and ECHS1
   Evidence: PMID 1735445, 8012501, 8188243, 13295248

2. MAR03166, EC 1.1.1.35, 1.1.1.211
   (S)-3-hydroxybutyryl-CoA + NAD+ => acetoacetyl-CoA + H+ + NADH  (mitochondria)
   Genes: HSD17B10 and HADHA and HADH
   Evidence: PMID 10231530, 10329704, 1651711, 1735445, 6773478, 7150615, 8188243, 8687463, 9553139, 8687463, 10231530

3. MAR03885, EC 2.3.1.9
   acetoacetyl-CoA + CoA <=> 2 acetyl-CoA  (mitochondria)
   Genes: ACAT1
   Evidence: PMID 10064897, 10806397, 1121274, 11330060, 15733928, 1679347, 16927236, 17236799, 1735445, 1979337, 3194209, 6131897, 6378901, 7911016, 8241273, 3709573

4. MAR04250
   2-amino-3-carboxymuconate semialdehyde => H+ + H2O + quinolinate  (cytosol)

5. MAR08091, EC 4.1.1.28
   3-hydroxy-L-kynurenine + H+ => 3-hydroxykynurenamine + CO2  (cytosol)
   Genes: DDC Closed in the default model.

6. MAR08092, EC 1.4.3.4
   3-hydroxykynurenamine + O2 => 4,8-dihydroxyquinoline + H+ + H2O2 + NH3  (cytosol)
   Genes: MAOB or MAOA Closed in the default model.

7. MAR08563, EC 1.2.1.4, 1.2.1.5
   H2O + indole-3-acetaldehyde + NAD+ => 2 H+ + indoleacetate + NADH  (mitochondria)
   Genes: ALDH2 or ALDH1B1 or ALDH7A1 Closed in the default model.

8. MAR08564, EC 2.6.1.7
   AKG + kynurenine => 4-(2-aminophenyl)-2,4-dioxobutanoate + glutamate  (cytosol)
   Genes: AADAT or KYAT3 or KYAT1 Closed in the default model.

9. MAR08565
   4-(2-aminophenyl)-2,4-dioxobutanoate => 4-hydroxy-2-quinolinecarboxylic acid + H2O  (cytosol) Closed in the default model.

10. MAR08566, EC 1.14.14.1
   H+ + melatonin + NADPH + O2 => 6-hydroxymelatonin + H2O + NADP+  (cytosol)
   Genes: CYP1B1 or CYP1A1 or CYP1A2 or CYP2C19

11. RE2426C, EC 3.4.21.59
   H2O + melatonin => 6-hydroxymelatonin + 2 H+  (cytosol)
   Evidence: PMID 12044950 Closed in the default model.

12. RE2439C, EC 2.5.1.18
   4 H+ + 3 melatonin + 4 O2- => 3 formyl-N-acetyl-5-methoxykynurenamine + 2 H2O  (cytosol)
   Evidence: PMID 12044950

13. RE2601C, EC 3.4.15.1
   H2O + melatonin => H+ + melatonin radical  (cytosol)
   Evidence: PMID 12044950 Closed in the default model.

14. RE2746C
   melatonin radical => cyclic-3-hydroxymelatonin + H+  (cytosol)
   Evidence: PMID 12044950 Closed in the default model.

Genes: HADHA, EHHADH, ECHS1, HSD17B10, HADH, ACAT1, DDC, MAOB, MAOA, ALDH2, ALDH1B1, ALDH7A1, AADAT, KYAT3, KYAT1, CYP1B1, CYP1A1, CYP1A2, CYP2C19

Subsystem: Tryptophan metabolism